Cardiolipin Biosynthesis CL(8:0/11:0/i-12:0/15:0) (SMP0306906)

Organism: Mus musculus
Category: Metabolite Pathway / Metabolic

Summary
Cardiolipin (CL) is an important component of the inner mitochondrial membrane where it constitutes about 20% of the total lipid composition. It is essential for the optimal function of numerous enzymes that are involved in mitochondrial energy metabolism (Wikipedia). Cardiolipin biosynthesis occurs mainly in the mitochondria, but there also exists an alternative synthesis route for CDP-diacylglycerol that takes place in the endoplasmic reticulum. This second route may supplement this pathway. All membrane-localized enzymes are coloured dark green in the image. First, dihydroxyacetone phosphate (or glycerone phosphate) from glycolysis is used by the cytosolic enzyme glycerol-3-phosphate dehydrogenase [NAD(+)] to synthesize sn-glycerol 3-phosphate. Second, the mitochondrial outer membrane enzyme glycerol-3-phosphate acyltransferase esterifies an acyl-group to the sn-1 position of sn-glycerol 3-phosphate to form 1-acyl-sn-glycerol 3-phosphate (lysophosphatidic acid or LPA). Third, the enzyme 1-acyl-sn-glycerol-3-phosphate acyltransferase converts LPA into phosphatidic acid (PA or 1,2-diacyl-sn-glycerol 3-phosphate) by esterifying an acyl-group to the sn-2 position of the glycerol backbone. PA is then transferred to the inner mitochondrial membrane to continue cardiolipin synthesis. Fourth, magnesium-dependent phosphatidate cytidylyltransferase catalyzes the conversion of PA into CDP-diacylglycerol. Fifth, CDP-diacylglycerol--glycerol-3-phosphate 3-phosphatidyltransferase synthesizes phosphatidylglycerophosphate (PGP). Sixth, phosphatidylglycerophosphatase and protein-tyrosine phosphatase dephosphorylates PGP to form phosphatidylglycerol (PG). Last, cardiolipin synthase catalyzes the synthesis of cardiolipin by transferring a phosphatidyl group from a second CDP-diacylglycerol to PG. It requires a divalent metal cation cofactor.

References
PMID 3027100, PMID 3755721, PMID 3015943, PMID 1721057, PMID 16682971, PMID 16141072